Transport, extracellular in an organism or community that the file does not name (part 11 of 17)
Subsystem of bigg_universe (cdanielmachado/carveme), a genome-scale metabolic model of an organism or community that the file does not name. It holds 2866 reactions.
The model file names no subsystems; reactions are grouped by the subsystem or pathway that their identifiers have in BiGG, VMH, KEGG or MetaCyc, so a group may be only a fragment of its pathway.

1665. Transport of 5-S-Glutathionyl-Dopamine (CE5025t)
   5-S-glutathionyl-dopamine [cytosol] + ATP [cytosol] + H2O [cytosol] <-> 5-S-glutathionyl-dopamine [extracellular space] + ADP [cytosol] + H+ [cytosol] + Phosphate [cytosol]

1666. Transport of 5-S-Glutathionyl-L-Dopa (CE5026t)
   5-S-glutathionyl-L-DOPA [cytosol] + ATP [cytosol] + H2O [cytosol] <-> 5-S-glutathionyl-L-DOPA [extracellular space] + ADP [cytosol] + H+ [cytosol] + Phosphate [cytosol]

1667. Transport of 21-Hydroxyallopregnanolone, Extracellular (CE5072te)
   21-hydroxyallopregnanolone [cytosol] + ATP [cytosol] + H2O [cytosol] <-> 21-hydroxyallopregnanolone [extracellular space] + ADP [cytosol] + H+ [cytosol] + Phosphate [cytosol]

1668. Transport of 6, 7-Dihydroxy-1, 2, 3, 4-Tetrahydroisoquinoline (CE5629t)
   1,2-dehydrosalsolinol [cytosol] <-> 1,2-dehydrosalsolinol [extracellular space]

1669. Peroxynitrite Diffusion, Cytosol (CE5643te)
   Peroxynitrite [cytosol] <-> Peroxynitrite [extracellular space]

1670. Transport of Androsterone Sulfate (CE6031t)
   Androsterone Sulfate [cytosol] <-> Androsterone Sulfate [extracellular space]

1671. 5-Methoxytryptophol Transport, Cytosol (CE6205te)
   5-methoxytryptophol [cytosol] <-> 5-methoxytryptophol [extracellular space]

1672. Transport of 5, 12, 20-Trihete, Active Transport (CE6247t)
   5,12,20-TriHETE [cytosol] + ATP [cytosol] + H2O [cytosol] <-> 5,12,20-TriHETE [extracellular space] + ADP [cytosol] + H+ [cytosol] + Phosphate [cytosol]

1673. Transport of 15(R)-HEPE, Extracellular Space, Active Transport (CE7081tm)
   15(R)-HEPE [cytosol] + ATP [cytosol] + H2O [cytosol] <-> 15(R)-HEPE [extracellular space] + ADP [cytosol] + H+ [cytosol] + Phosphate [cytosol]

1674. Transport of Leukotriene B5, Active Transport (CE7083t)
   Leukotriene B5 [cytosol] + ATP [cytosol] + H2O [cytosol] <-> Leukotriene B5 [extracellular space] + ADP [cytosol] + H+ [cytosol] + Phosphate [cytosol]

1675. Transport (ATP-Dependent) into Extracellular Space (CE7085te)
   5-HEPE; 5-hydroxyeicosapentaenoate [cytosol] + ATP [cytosol] + H2O [cytosol] <-> 5-HEPE; 5-hydroxyeicosapentaenoate [extracellular space] + ADP [cytosol] + H+ [cytosol] + Phosphate [cytosol]

1676. Transport (ATP-Dependent) into Extracellular Space (CE7090te)
   18R-HEPE [cytosol] + ATP [cytosol] + H2O [cytosol] <-> 18R-HEPE [extracellular space] + ADP [cytosol] + H+ [cytosol] + Phosphate [cytosol]

1677. Transport (ATP-Dependent) into Extracellular Space (CE7096te)
   5,15-DiHETE [cytosol] + ATP [cytosol] + H2O [cytosol] <-> 5,15-DiHETE [extracellular space] + ADP [cytosol] + H+ [cytosol] + Phosphate [cytosol]

1678. Cys-Gly transport in via proton symport (CGLYt3_2)
   Cys Gly [extracellular space] + 2 H+ [extracellular space] <-> Cys Gly [cytosol] + 2 H+ [cytosol]
   MetaNetX MNXR96657

1679. CGMP transport (ATP-dependent) (CGMPt)
   3',5'-Cyclic GMP [cytosol] + ATP [cytosol] + H2O [cytosol] <-> 3',5'-Cyclic GMP [extracellular space] + ADP [cytosol] + H+ [cytosol] + Phosphate [cytosol]
   MetaNetX MNXR96659

1680. CHOLESTTDe vesicular transport (CHOLESTTDe)
   Chsterol c [cytosol] <-> Chsterol c [extracellular space]
   Rhea 39747, 39748; MetaNetX MNXR96700

1681. Hydrolysis of cholesterol ester by cholesterol esterase (CHOLESTle), EC 3.1.1.13
   H2O + Cholesterol ester <-> Rtotal c + Chsterol c + H+  (extracellular space)
   Rhea 36403, 36404; KEGG R01462; MetaNetX MNXR107009

1682. Hydrolysis of Cholesterol Ester by Cholesterol Esterase (CHOLESTle_1)
   H2O + Cholesterol ester (from FULLR2) <-> Rtotal c + Chsterol c + H+  (extracellular space)

1683. Uptake of Rtotal by enterocytes (RTOTALFATPc)
   Rtotal c [extracellular space] + ATP [cytosol] + Coenzyme A [cytosol] <-> Rtotalcoa c [cytosol] + AMP [cytosol] + Diphosphate [cytosol]
   MetaNetX MNXR138814

1684. RTOTAL transport (RTOTALt)
   Rtotal c [extracellular space] <-> Rtotal c [cytosol]
   Rhea 38879, 38880; MetaNetX MNXR127302

1685. Cholesterol efflux (ATP depedent) (CHSTEROLt)
   ATP [cytosol] + Chsterol c [cytosol] + H2O [cytosol] <-> ADP [cytosol] + Chsterol c [extracellular space] + H+ [cytosol] + Phosphate [cytosol]
   Rhea 39051, 39052; MetaNetX MNXR96713

1686. ATP-binding Cassette (ABC) TCDB:3.A.1.204.5 (r0924)
   ATP [endoplasmic reticulum] + Chsterol c [endoplasmic reticulum] + H2O [endoplasmic reticulum] <-> ADP [endoplasmic reticulum] + Chsterol c [extracellular space] + H+ [endoplasmic reticulum] + Phosphate [endoplasmic reticulum]
   Rhea 39051, 39052; MetaNetX MNXR96713

1687. Transport of Choline Phosphate (CHOLPtr)
   Choline phosphate [extracellular space] <-> Choline phosphate [cytosol]

1688. Transport of Cholesterol Sulfate, Extracellular Space, within Lipoproteins (CHSTEROLSte)
   Cholesterol sulfate [cytosol] <-> Cholesterol sulfate [extracellular space]

1689. Citalopram transport (extracellular) (CITALt)
   Citalopram [extracellular space] <-> Citalopram [cytosol]
   MetaNetX MNXR96728

1690. Citrate reversible transport via symport (CITt2r)
   Citrate [extracellular space] + H+ [extracellular space] <-> Citrate [cytosol] + H+ [cytosol]
   Rhea 32123, 32124; MetaNetX MNXR96746

1691. Citrate transport via sodium symport (CITt4_1)
   Citrate [extracellular space] + Sodium [extracellular space] <-> Citrate [cytosol] + Sodium [cytosol]
   MetaNetX MNXR96748

1692. Citrate transport via sodium symport (CITt4_2)
   Citrate [extracellular space] + 2 Sodium [extracellular space] <-> Citrate [cytosol] + 2 Sodium [cytosol]
   MetaNetX MNXR96749

1693. Citrate transport via sodium symport (1:3) (CITt4_3)
   Citrate [extracellular space] + 3 Sodium [extracellular space] <-> Citrate [cytosol] + 3 Sodium [cytosol]
   MetaNetX MNXR96750

1694. Citrate transport via sodium symport (CITt4_4)
   Citrate [extracellular space] + 4 Sodium [extracellular space] <-> Citrate [cytosol] + 4 Sodium [cytosol]
   MetaNetX MNXR96751

1695. Citrate transport via succinate antiport (CITt7)
   Citrate [extracellular space] + Succinate [cytosol] <-> Citrate [cytosol] + Succinate [extracellular space]
   Rhea 28835, 28836; MetaNetX MNXR96752

1696. Succinate transport via proton symport (2 H) (SUCCt2_2)
   2 H+ [extracellular space] + Succinate [extracellular space] <-> 2 H+ [cytosol] + Succinate [cytosol]
   Rhea 29303, 29304; MetaNetX MNXR104620

1697. Succintate transport via proton symport (3 H) (SUCCt2_3)
   3 H+ [extracellular space] + Succinate [extracellular space] <-> 3 H+ [cytosol] + Succinate [cytosol]
   MetaNetX MNXR104621

1698. Succinate transport via proton symport (SUCCt2r)
   H+ [extracellular space] + Succinate [extracellular space] <-> H+ [cytosol] + Succinate [cytosol]
   MetaNetX MNXR104622

1699. Succinate transport out via proton antiport (SUCCt3)
   H+ [extracellular space] + Succinate [cytosol] <-> H+ [cytosol] + Succinate [extracellular space]
   MetaNetX MNXR104623

1700. Succinate transport via sodium symport (SUCCt4_2)
   2 Sodium [extracellular space] + Succinate [extracellular space] <-> 2 Sodium [cytosol] + Succinate [cytosol]
   MetaNetX MNXR104624

1701. Succinate transport via sodium symport (SUCCt4_3)
   3 Sodium [extracellular space] + Succinate [extracellular space] <-> 3 Sodium [cytosol] + Succinate [cytosol]
   MetaNetX MNXR104625

1702. CO2 transporter via diffusion (CO2t)
   CO2 [extracellular space] <-> CO2 [cytosol]
   MetaNetX MNXR96810

1703. Transport of Cocaine (COKEte)
   Cocaine [extracellular space] <-> Cocaine [cytosol]

1704. Core4 (Mucin O-Glycan) Export (CORE4t)
   Core4 g [golgi apparatus] <-> Core4 g [extracellular space]

1705. Core5 (Mucin O-Glycan) Export (CORE5t)
   Core5 g [golgi apparatus] <-> Core5 g [extracellular space]

1706. HMR 9660 (HMR_9660)
   Core5 g [cytosol] <-> Core5 g [extracellular space]

1707. Core7 (Mucin O-Glycan) Export (CORE7t)
   Core7 g [golgi apparatus] <-> Core7 g [extracellular space]

1708. HMR 9661 (HMR_9661)
   Core7 g [cytosol] <-> Core7 g [extracellular space]

1709. Core8 (Mucin O-Glycan) Export (CORE8t)
   Core8 g [golgi apparatus] <-> Core8 g [extracellular space]

1710. HMR 9662 (HMR_9662)
   Core8 g [cytosol] <-> Core8 g [extracellular space]

1711. Extracellular Transport of Cortisone (CORTSNt)
   Cortsn r [cytosol] <-> Cortsn r [extracellular space]

1712. Xenobiotic transport (COUMARINte)
   Coumarin; 2H-1-Benzopyran-2-one [extracellular space] <-> Coumarin; 2H-1-Benzopyran-2-one [cytosol]
   MetaNetX MNXR96861

1713. CO transporter via diffusion (COt)
   Carbon monoxide [cytosol] <-> Carbon monoxide [extracellular space]
   MetaNetX MNXR96863

1714. Crmp hs transport (CRMPte)
   Ceramide 1-phosphate [cytosol] <-> Ceramide 1-phosphate [extracellular space]
   MetaNetX MNXR96892

1715. Crmp hs transport (CRMPte_cho)
   Ceramide 1-phosphate(2-) [cytosol] <-> Ceramide 1-phosphate(2-) [extracellular space]
   Rhea 38955, 38956; MetaNetX MNXR96893

1716. Transport of Creatinine (CRTNtr)
   Creatinine [extracellular space] <-> Creatinine [cytosol]

1717. HMR 9619 (HMR_9619)
   Creatinine [extracellular space] + H+ [extracellular space] <-> Creatinine [cytosol] + H+ [cytosol]

1718. Cortisol transport (CRTSLt)
   Crtsl c [extracellular space] <-> Crtsl c [cytosol]
   MetaNetX MNXR96917

1719. Corticosterone transport (CRTSTRNt)
   Corticosterone [extracellular space] <-> Corticosterone [cytosol]
   MetaNetX MNXR96918

1720. Cytosine transport via facilated diffusion (CSNt)
   Cytosine [extracellular space] <-> Cytosine [cytosol]
   MetaNetX MNXR96928

1721. Chondroitin sulfate A transport, golgi to extracellular (CSPG_At)
   Chondroitin sulfate A (GalNAc4S-GlcA) proteoglycan [golgi apparatus] <-> Chondroitin sulfate A (GalNAc4S-GlcA) proteoglycan [extracellular space]
   MetaNetX MNXR96930

1722. Chondroitin sulfate B transport, golgi to extracellular (CSPG_Bt)
   Chondroitin sulfate B / dermatan sulfate (IdoA2S-GalNAc4S) proteoglycan [golgi apparatus] <-> Chondroitin sulfate B / dermatan sulfate (IdoA2S-GalNAc4S) proteoglycan [extracellular space]
   MetaNetX MNXR96931

1723. Chondroitin sulfate C transport, golgi to extracellular (CSPG_Ct)
   Chondroitin sulfate C (GalNAc6S-GlcA) proteoglycan [golgi apparatus] <-> Chondroitin sulfate C (GalNAc6S-GlcA) proteoglycan [extracellular space]
   MetaNetX MNXR96932

1724. Chondroitin sulfate D transport, golgi to extracellular (CSPG_Dt)
   Chondroitin sulfate D (GlcNAc6S-GlcA2S) proteoglycan [golgi apparatus] <-> Chondroitin sulfate D (GlcNAc6S-GlcA2S) proteoglycan [extracellular space]
   MetaNetX MNXR96933

1725. Chondroitin sulfate E transport, golgi to extracellular (CSPG_Et)
   Chondroitin sulfate E (GalNAc4,6diS-GlcA) proteoglycan [golgi apparatus] <-> Chondroitin sulfate E (GalNAc4,6diS-GlcA) proteoglycan [extracellular space]
   MetaNetX MNXR96934

1726. Cyanide transport via diffusion (extracellular to cytosol) (CYANt)
   Hydrogen cyanide [extracellular space] <-> Hydrogen cyanide [cytosol]
   MetaNetX MNXR96957

1727. Transport of CysAsnMet, Extracellular (CYSASNMETt)
   Cystyl-Asparaginyl-Methionine [extracellular space] + H+ [extracellular space] <-> Cystyl-Asparaginyl-Methionine [cytosol] + H+ [cytosol]

1728. Transport of CysAspPhe, Extracellular (CYSASPPHEt)
   Cystyl-Aspartyl-Phenylalanine [extracellular space] + H+ [extracellular space] <-> Cystyl-Aspartyl-Phenylalanine [cytosol] + H+ [cytosol]

1729. Transport of CysCys, Extracellular (CYSCYSt)
   Cystyl-Cysteine [extracellular space] + H+ [extracellular space] <-> Cystyl-Cysteine [cytosol] + H+ [cytosol]

1730. Transport of CysGlnMet, Extracellular (CYSGLNMETt)
   Cystyl-Glutaminyl-Methionine [extracellular space] + H+ [extracellular space] <-> Cystyl-Glutaminyl-Methionine [cytosol] + H+ [cytosol]

1731. Transport of CysGluHis, Extracellular (CYSGLUHISt)
   Cystyl-Glutamyl-Histidine [extracellular space] + H+ [extracellular space] <-> Cystyl-Glutamyl-Histidine [cytosol] + H+ [cytosol]

1732. Transport of CysGluTrp, Extracellular (CYSGLUTRPt)
   Cystyl-Glutamyl-Tryptophan [extracellular space] + H+ [extracellular space] <-> Cystyl-Glutamyl-Tryptophan [cytosol] + H+ [cytosol]

1733. Transport of CysLeuThr, Extracellular (CYSLEUTHRt)
   Cystyl-Leucyl-Threonine [extracellular space] + H+ [extracellular space] <-> Cystyl-Leucyl-Threonine [cytosol] + H+ [cytosol]

1734. Transport of CysSerMet, Extracellular (CYSSERMETt)
   Cystyl-Seryl-Methionine [extracellular space] + H+ [extracellular space] <-> Cystyl-Seryl-Methionine [cytosol] + H+ [cytosol]

1735. Transport of CystyrAsn, Extracellular (CYSTYRASNt)
   Cystyl-Tyrosyl-Asparagine [extracellular space] + H+ [extracellular space] <-> Cystyl-Tyrosyl-Asparagine [cytosol] + H+ [cytosol]

1736. Transport of Cystine (CYST_Ltr)
   L-Cystathionine [extracellular space] <-> L-Cystathionine [cytosol]

1737. Cytidine facilated transport in cytosol (CYTDt)
   Cytidine [extracellular space] <-> Cytidine [cytosol]
   MetaNetX MNXR97043

1738. Cytidine transport in via sodium symport (CYTDt4)
   Cytidine [extracellular space] + Sodium [extracellular space] <-> Cytidine [cytosol] + Sodium [cytosol]
   MetaNetX MNXR97045

1739. Cytidine transport (1:2 Na/cytd cotransport) (CYTDt5)
   Cytidine [extracellular space] + 2 Sodium [extracellular space] <-> Cytidine [cytosol] + 2 Sodium [cytosol]
   MetaNetX MNXR97046

1740. Transport of q10 (Coqe)
   Ubiquinone-10 [extracellular space] <-> Ubiquinone-10 [cytosol]
   MetaNetX MNXR97066

1741. Deoxyadenosine transport in via proton symport (DADNt2)
   Deoxyadenosine [extracellular space] + H+ [extracellular space] <-> Deoxyadenosine [cytosol] + H+ [cytosol]
   Rhea 29979, 29980; MetaNetX MNXR97080

1742. Deoxyadenosine transport via diffusion (DADNt4)
   Deoxyadenosine [extracellular space] <-> Deoxyadenosine [cytosol]
   MetaNetX MNXR97081

1743. HMR 6363 (HMR_6363)
   Deoxyadenosine [extracellular space] + 2 Sodium [extracellular space] <-> Deoxyadenosine [cytosol] + 2 Sodium [cytosol]

1744. Concentrative Nucleoside Transporter (CNT) TCDB:2.A.41.2.3 (r1043)
   Deoxyadenosine [extracellular space] + Sodium [extracellular space] <-> Deoxyadenosine [cytosol] + Sodium [cytosol]
   MetaNetX MNXR105433

1745. Diacylglycerol Transport (DAGt)
   Diacylglycerol (homo sapiens) [extracellular space] <-> Diacylglycerol (homo sapiens) [cytosol]
   Rhea 39723, 39724; MetaNetX MNXR97133

1746. Diacylglycerol transport (DAGt_cho)
   Diglyceride [extracellular space] <-> Diglyceride [cytosol]
   MetaNetX MNXR97132

1747. 7 8 Diaminononanoate reversible transport via proton symport (DANNt2)
   7,8-Diaminononanoate [extracellular space] + H+ [extracellular space] <-> 7,8-Diaminononanoate [cytosol] + H+ [cytosol]
   MetaNetX MNXR97137

1748. M-diaminopimelic acid ABC transport (DAPabc)
   Meso-2,6-Diaminoheptanedioate [extracellular space] + ATP [cytosol] + H2O [cytosol] <-> Meso-2,6-Diaminoheptanedioate [cytosol] + ADP [cytosol] + H+ [cytosol] + Phosphate [cytosol]
   MetaNetX MNXR97146

1749. Glucuronidated bile acid excretion (DCA-24g) (DCA24Gte)
   ATP [cytosol] + Deoxycholic acid-24glucuronide, CDA-24G [cytosol] + H2O [cytosol] <-> ADP [cytosol] + Deoxycholic acid-24glucuronide, CDA-24G [extracellular space] + H+ [cytosol] + Phosphate [cytosol]

1750. Glucuronidated Compound Transport (DCA-24g) (DCA24Gtr)
   Deoxycholic acid-24glucuronide, CDA-24G [cytosol] <-> Deoxycholic acid-24glucuronide, CDA-24G [endoplasmic reticulum]

1751. Glucuronidated bile acid excretion (DCA-3G) (DCA3Gte)
   ATP [cytosol] + Deoxycholic acid-3glucuronide, CDA-3G [cytosol] + H2O [cytosol] <-> ADP [cytosol] + Deoxycholic acid-3glucuronide, CDA-3G [extracellular space] + H+ [cytosol] + Phosphate [cytosol]

1752. Glucuronidated Compound Transport (DCA-3G) (DCA3Gtr)
   Deoxycholic acid-3glucuronide, CDA-3G [cytosol] <-> Deoxycholic acid-3glucuronide, CDA-3G [endoplasmic reticulum]

1753. Transport of dCMP (DCMPtr)
   DCMP [extracellular space] <-> DCMP [cytosol]

1754. Deoxycytidine transport via diffusion (DCYTt)
   Deoxycytidine [extracellular space] <-> Deoxycytidine [cytosol]
   MetaNetX MNXR97208

1755. Deoxycytidine transport in via proton symport (DCYTt2)
   Deoxycytidine [extracellular space] + H+ [extracellular space] <-> Deoxycytidine [cytosol] + H+ [cytosol]
   Rhea 29975, 29976; MetaNetX MNXR97209

1756. HMR 6364 (HMR_6364)
   Deoxycytidine [extracellular space] + 2 Sodium [extracellular space] <-> Deoxycytidine [cytosol] + 2 Sodium [cytosol]

1757. Concentrative Nucleoside Transporter (CNT) TCDB:2.A.41.2.3 (r1044)
   Deoxycytidine [extracellular space] + Sodium [extracellular space] <-> Deoxycytidine [cytosol] + Sodium [cytosol]
   MetaNetX MNXR105434

1758. DEBRISOQUINEt
   Debrisoquine c [extracellular space] <-> Debrisoquine c [cytosol]
   MetaNetX MNXR97223

1759. Deoyguanosine transport via diffusion (DGSNt)
   Deoxyguanosine [extracellular space] <-> Deoxyguanosine [cytosol]
   MetaNetX MNXR97324

1760. Deoxyguanosine transport in via proton symport (DGSNt2)
   Deoxyguanosine [extracellular space] + H+ [extracellular space] <-> Deoxyguanosine [cytosol] + H+ [cytosol]
   MetaNetX MNXR97325

1761. HMR 6359 (HMR_6359)
   Deoxyguanosine [extracellular space] + 2 Sodium [extracellular space] <-> Deoxyguanosine [cytosol] + 2 Sodium [cytosol]

1762. Concentrative Nucleoside Transporter (CNT) TCDB:2.A.41.2.4 (r1045)
   Deoxyguanosine [extracellular space] + Sodium [extracellular space] <-> Deoxyguanosine [cytosol] + Sodium [cytosol]
   MetaNetX MNXR105435

1763. Dehydroascorbate transport (uniport) (DHAAt1r)
   Dehydroascorbate [extracellular space] <-> Dehydroascorbate [cytosol]
   MetaNetX MNXR97356

1764. Transport of Dihydroxyacetone Phosphate (DHAPtr)
   Dihydroxyacetone phosphate [extracellular space] <-> Dihydroxyacetone phosphate [cytosol]

1765. Transport of 6,7-Dihydrobiopterin (DHBPTt)
   6,7-Dihydrobiopterin [cytosol] <-> 6,7-Dihydrobiopterin [extracellular space]

1766. Transport of 3Alpha, 7Alpha-Dihydroxy-5Beta-Cholestanate, Active Transport (DHCHOLESTANATEATP)
   ATP [cytosol] + 3alpha,7alpha-Dihydroxy-5beta-cholestanate [cytosol] + H2O [cytosol] <-> ADP [cytosol] + 3alpha,7alpha-Dihydroxy-5beta-cholestanate [extracellular space] + H+ [cytosol] + Phosphate [cytosol]

1767. Transport of 3Alpha, 7Alpha-Dihydroxy-5Beta-Cholestanate, Sodium Symport (DHCHOLESTANATEt)
   3alpha,7alpha-Dihydroxy-5beta-cholestanate [cytosol] + Sodium [cytosol] <-> 3alpha,7alpha-Dihydroxy-5beta-cholestanate [extracellular space] + Sodium [extracellular space]

1768. Transport of 3Beta-Hydroxyandrost-5-En-17-One (DHEAte)
   ATP [cytosol] + Dehydroepiandrosterone [cytosol] + H2O [cytosol] <-> ADP [cytosol] + Dehydroepiandrosterone [extracellular space] + H+ [cytosol] + Phosphate [cytosol]

1769. Extracellular Transport of Digalactosylceramidesulfate, Active Transport (DIGALSGALSIDEATPte)
   ATP [cytosol] + Digalactosylceramidesulfate [cytosol] + H2O [cytosol] <-> ADP [cytosol] + Digalactosylceramidesulfate [extracellular space] + H+ [cytosol] + Phosphate [cytosol]

1770. Transport of Digalactosylceramidesulfate (DIGALSGALSIDEte)
   Digalactosylceramidesulfate [cytosol] <-> Digalactosylceramidesulfate [extracellular space]
   MetaNetX MNXR97459

1771. Digalsgalside hs transport (DIGALSGALSIDEte_cho)
   Digalactosylceramidesulfate [cytosol] <-> Digalactosylceramidesulfate [extracellular space]
   MetaNetX MNXR97460

1772. Deoxyinosine transport in via proton symport (DINSt2)
   Deoxyinosine [extracellular space] + H+ [extracellular space] <-> Deoxyinosine [cytosol] + H+ [cytosol]
   Rhea 29971, 29972; MetaNetX MNXR97465

1773. Deoxyinosine transport via diffusion (DINt)
   Deoxyinosine [extracellular space] <-> Deoxyinosine [cytosol]
   MetaNetX MNXR97466

1774. HMR 6365 (HMR_6365)
   Deoxyinosine [extracellular space] + 2 Sodium [extracellular space] <-> Deoxyinosine [cytosol] + 2 Sodium [cytosol]

1775. Concentrative Nucleoside Transporter (CNT) TCDB:2.A.41.2.4 (r2449)
   Deoxyinosine [extracellular space] + Sodium [extracellular space] <-> Deoxyinosine [cytosol] + Sodium [cytosol]
   MetaNetX MNXR106296

1776. Xenobiotic transport (DMANTIPYRINEte)
   Dmantipyrine c [extracellular space] <-> Dmantipyrine c [cytosol]
   MetaNetX MNXR97510

1777. Transport of Dimethylglycine (DMGLYtr)
   N,N-Dimethylglycine [extracellular space] <-> N,N-Dimethylglycine [cytosol]

1778. 2,6 dimethylheptanoyl carnitine transport (DMHPTCRNte)
   2,6 dimethylheptanoyl carnitine [cytosol] <-> 2,6 dimethylheptanoyl carnitine [extracellular space]
   MetaNetX MNXR97522

1779. Transport of Dodecanedioic Acid by FATP (DODECANACt)
   ATP [cytosol] + Dodecanedioic Acid [cytosol] + H2O [cytosol] <-> ADP [cytosol] + Dodecanedioic Acid [extracellular space] + H+ [cytosol] + Phosphate [cytosol]

1780. Transport of Dodecanedioic Acid by Diffusion (DODECANACtd)
   Dodecanedioic Acid [cytosol] <-> Dodecanedioic Acid [extracellular space]

1781. Dopamine 3-O-Glucuronide Transport (DOPA3GLCURt)
   ATP [cytosol] + Dopamine-3-O-Glucuronide [cytosol] + H2O [cytosol] <-> ADP [cytosol] + Dopamine-3-O-Glucuronide [extracellular space] + H+ [cytosol] + Phosphate [cytosol]

1782. Dopamine 4-O-Glucuronide Transport (DOPA4GLCURt)
   ATP [cytosol] + Dopamine-4-O-Glucuronide [cytosol] + H2O [cytosol] <-> ADP [cytosol] + Dopamine-4-O-Glucuronide [extracellular space] + H+ [cytosol] + Phosphate [cytosol]

1783. Dopamine 4-0-Sulfate Transport (Diffusion) (DOPA4SFt)
   Dopamine 4-O-Sulphate [cytosol] <-> Dopamine 4-O-Sulphate [extracellular space]

1784. Dopamine 3-0-sulfate transport (diffusion) (DOPASFt)
   Dopamine 3-O-sulfate [cytosol] <-> Dopamine 3-O-sulfate [extracellular space]
   MetaNetX MNXR97754

1785. Deoxyribose transport via ABC system (DRIBabc)
   ATP [cytosol] + Deoxyribose [extracellular space] + H2O [cytosol] <-> ADP [cytosol] + Deoxyribose [cytosol] + H+ [cytosol] + Phosphate [cytosol]
   MetaNetX MNXR97782

1786. Deoxyribose transport via diffusion (DRIBt)
   Deoxyribose [extracellular space] <-> Deoxyribose [cytosol]
   MetaNetX MNXR97783

1787. Transport of Desmosterol, Extracellular Space, within Lipoproteins (DSMSTEROLte)
   Desmosterol; 3beta-cholesta-5,24-dien-3-ol [cytosol] <-> Desmosterol; 3beta-cholesta-5,24-dien-3-ol [extracellular space]

1788. Dst Antigen (Mucin O-Glycan) Export (DST_ANTIGENt)
   DsT antigen g [golgi apparatus] <-> DsT antigen g [extracellular space]

1789. HMR 7173 (HMR_7173)
   DsT antigen g [cytosol] <-> DsT antigen g [extracellular space]

1790. DTTP reversible uniport (DTTPt)
   DTTP [extracellular space] <-> DTTP [cytosol]
   MetaNetX MNXR97810

1791. Deoxyuridine transport via diffusion (DURIt)
   Deoxyuridine [extracellular space] <-> Deoxyuridine [cytosol]
   MetaNetX MNXR97819

1792. Deoxyuridine transport in via proton symport (DURIt2)
   Deoxyuridine [extracellular space] + H+ [extracellular space] <-> Deoxyuridine [cytosol] + H+ [cytosol]
   Rhea 29967, 29968; MetaNetX MNXR97820

1793. HMR 6362 (HMR_6362)
   Deoxyuridine [extracellular space] + 2 Sodium [extracellular space] <-> Deoxyuridine [cytosol] + 2 Sodium [cytosol]

1794. Concentrative Nucleoside Transporter (CNT) TCDB:2.A.41.2.3 (r2447)
   Deoxyuridine [extracellular space] + Sodium [extracellular space] <-> Deoxyuridine [cytosol] + Sodium [cytosol]
   MetaNetX MNXR106295

1795. Transport of Phosphorylase-Limit Dextrin (DXTRNt)
   Phosphorylase-limit dextrin (glycogenin-1,6{4[1,4-Glc], 4[1,4-Glc]}) [cytosol] <-> Phosphorylase-limit dextrin (glycogenin-1,6{4[1,4-Glc], 4[1,4-Glc]}) [extracellular space]

1796. D-3-amino-isobutyrate transport (D_3AIBt)
   D-3-Amino-isobutanoate [cytosol] <-> D-3-Amino-isobutanoate [extracellular space]
   MetaNetX MNXR94852

1797. D lactate transport via proton symport (D_LACt2)
   H+ [extracellular space] + D-Lactate [extracellular space] <-> H+ [cytosol] + D-Lactate [cytosol]
   MetaNetX MNXR97838

1798. Xenobiotic transport (EAFLATOXINte)
   8,9 epxoy aflatoxin B1 [extracellular space] <-> 8,9 epxoy aflatoxin B1 [cytosol]
   MetaNetX MNXR97844

1799. Transport of 16Alpha-Hydroxydehydroepiandrosterone, Extracellular (EANDRSTRNte)
   ATP [cytosol] + 16alpha-hydroxydehydroepiandrosterone [cytosol] + H2O [cytosol] <-> ADP [cytosol] + 16alpha-hydroxydehydroepiandrosterone [extracellular space] + H+ [cytosol] + Phosphate [cytosol]

1800. Xenobiotic transport (EBASTINEOHte)
   Hydroxylated ebastine [extracellular space] <-> Hydroxylated ebastine [cytosol]
   MetaNetX MNXR97869

1801. Xenobiotic transport (EBASTINEte)
   Ebastine c [extracellular space] <-> Ebastine c [cytosol]
   MetaNetX MNXR97870

1802. Transport of Succinic Semialdehyde, Extracellular Space (EGMEte)
   Ecgonine methyl ester [cytosol] <-> Ecgonine methyl ester [extracellular space]

1803. Transport of Trans, Cis, Cis-2, 11, 14-Eicosatrienoic Acid (EIC21114TRte)
   ATP [cytosol] + Trans,Cis,Cis-2,11,14-Eicosatrienoic Acid [cytosol] + H2O [cytosol] <-> ADP [cytosol] + Trans,Cis,Cis-2,11,14-Eicosatrienoic Acid [extracellular space] + H+ [cytosol] + Phosphate [cytosol]

1804. Transport of Elaidic Carnitine by Diffusion (ELAIDCRNtd)
   Elaidic carnitine [cytosol] <-> Elaidic carnitine [extracellular space]

1805. Transport of Elaidic Carnitine, Sodium Symport (ELAIDCRNte)
   Elaidic carnitine [cytosol] + Sodium [cytosol] <-> Elaidic carnitine [extracellular space] + Sodium [extracellular space]

1806. Episterol reversible transport (EPISTt)
   Episterol [extracellular space] <-> Episterol [cytosol]
   MetaNetX MNXR97944

1807. Ergosterol reversible transport (ERGSTt)
   Ergosterol [extracellular space] <-> Ergosterol [cytosol]
   MetaNetX MNXR97950

1808. Transport of Estradiol (ESTRADIOLt)
   Estradiol c [extracellular space] <-> Estradiol c [cytosol]
   MetaNetX MNXR97955

1809. Transport of Estriol (ESTRIOLATP)
   ATP [cytosol] + Estriol c [cytosol] + H2O [cytosol] <-> ADP [cytosol] + Estriol c [extracellular space] + H+ [cytosol] + Phosphate [cytosol]

1810. HMR 9176 (HMR_9176)
   Estriol c [cytosol] <-> Estriol c [extracellular space]

1811. Glucuronidated compound transport (ESTRIOLGLCte)
   ATP [cytosol] + 16-Glucuronide-estriol [cytosol] + H2O [cytosol] <-> ADP [cytosol] + 16-Glucuronide-estriol [extracellular space] + H+ [cytosol] + Phosphate [cytosol]
   MetaNetX MNXR97956

1812. ABC transporter (ESTRONEGLCt)
   ATP [cytosol] + Estrone 3-glucosiduronic acid [cytosol] + H2O [cytosol] <-> ADP [cytosol] + Estrone 3-glucosiduronic acid [extracellular space] + H+ [cytosol] + Phosphate [cytosol]
   MetaNetX MNXR97959

1813. Transport of Estrone, Extracellular (ESTRONEte)
   ATP [cytosol] + Estrone cytosol [cytosol] + H2O [cytosol] <-> ADP [cytosol] + Estrone cytosol [extracellular space] + H+ [cytosol] + Phosphate [cytosol]

1814. Transport of Ethanolamine Phosphate (ETHAMPtr)
   Ethanolamine phosphate [extracellular space] <-> Ethanolamine phosphate [cytosol]

1815. Ethanolamine transport via diffusion  extracellular (ETHAt)
   Ethanolamine [extracellular space] <-> Ethanolamine [cytosol]
   Rhea 32747, 32748; MetaNetX MNXR97974

1816. Transport of Ethylmalonic Acid (ETHMALACte)
   Ethylmalonic Acid [cytosol] <-> Ethylmalonic Acid [extracellular space]

1817. Ethanol reversible transport (ETOHt)
   Ethanol [extracellular space] <-> Ethanol [cytosol]
   Rhea 35267, 35268; MetaNetX MNXR97980

1818. Ethanol reversible transport via proton symport (ETOHt2r)
   Ethanol [extracellular space] + H+ [extracellular space] <-> Ethanol [cytosol] + H+ [cytosol]
   MetaNetX MNXR97981

1819. Transport of F1Alpha, Lysosomal (F1Ate)
   F1alpha [extracellular space] <-> F1alpha [lysosome]

1820. Transport of F1Alpha, Golgi Apparatus (F1Ate2)
   F1alpha [extracellular space] <-> F1alpha [golgi apparatus]

1821. Transport to Extracellular Space (FDPte)
   D-Fructose 1,6-bisphosphate [cytosol] <-> D-Fructose 1,6-bisphosphate [extracellular space]

1822. Uptake of food iron by DMT1 transporter (FE2DMT1)
   Fe2+ [extracellular space] + H+ [extracellular space] <-> Fe2+ [cytosol] + H+ [cytosol]
   Rhea 29579, 29580; MetaNetX MNXR99501

1823. Ferrous iron uptake (GTP-dependent), plasma membrane (FE2GTPabc)
   Fe2+ [extracellular space] + GTP [cytosol] + H2O [cytosol] <-> Fe2+ [cytosol] + GDP [cytosol] + H+ [cytosol] + Phosphate [cytosol]
   MetaNetX MNXR99502

1824. Iron  II  transport (FE2t)
   Fe2+ [extracellular space] <-> Fe2+ [cytosol]
   Rhea 28486, 28487; MetaNetX MNXR99505

1825. Fecosterol reversible transport (FECOSTt)
   Fecosterol [extracellular space] <-> Fecosterol [cytosol]
   MetaNetX MNXR99529

1826. Ferric iron updtake (oxidizing), plasma membrane (FEROt), EC 1.16.3.1
   4 Fe2+ [extracellular space] + 4 H+ [extracellular space] + O2 [extracellular space] <-> 4 Iron (Fe3+) [cytosol] + 2 H2O [extracellular space]
   MetaNetX MNXR99580

1827. Formyl-N-Acetyl-5-Methoxykynurenamine Diffusion, Cytosol (FNA5MOXAMte)
   Formyl-N-acetyl-5-methoxykynurenamine [cytosol] <-> Formyl-N-acetyl-5-methoxykynurenamine [extracellular space]

1828. Transport of N-Formimidoyl-L-Glutamate (FORGLUt)
   N-Formimidoyl-L-glutamate [cytosol] <-> N-Formimidoyl-L-glutamate [extracellular space]

1829. D-fructose transport in via uniport (FRUt1r)
   D-Fructose [extracellular space] <-> D-Fructose [cytosol]
   MetaNetX MNXR99663

1830. D fructose transport in via proton symport (FRUt2)
   D-Fructose [extracellular space] + H+ [extracellular space] <-> D-Fructose [cytosol] + H+ [cytosol]
   MetaNetX MNXR99664

1831. D-fructose transport  via sodium cotransport (FRUt4)
   D-Fructose [extracellular space] + Sodium [extracellular space] <-> D-Fructose [cytosol] + Sodium [cytosol]
   MetaNetX MNXR99665

1832. Blood group intracellular transport (FUC13GALACGLCGAL14ACGLCGALGLUSIDEte)
   III3Fuc-nLc6Cer [extracellular space] <-> III3Fuc-nLc6Cer [cytosol]
   MetaNetX MNXR99674

1833. Blood group intracellular transport (FUC13GALACGLCGAL14ACGLCGALGLUSIDEte_cho)
   III3Fuc-nLc6Cer [extracellular space] <-> III3Fuc-nLc6Cer [cytosol]
   MetaNetX MNXR99675

1834. Blood group intracellular transport (FUC14GALACGLCGALGLUSIDEte)
   Lea glycolipid [extracellular space] <-> Lea glycolipid [cytosol]
   MetaNetX MNXR99676

1835. Blood group intracellular transport (FUC14GALACGLCGALGLUSIDEte_cho)
   Lea glycolipid [extracellular space] <-> Lea glycolipid [cytosol]
   MetaNetX MNXR99677

1836. Blood group intracellular transport (FUCACGALFUCGALACGLCGALGLUSIDEte)
   (Gal)2 (GalNAc)1 (Glc)1 (GlcNAc)1 (LFuc)2 (Cer)1 [extracellular space] <-> (Gal)2 (GalNAc)1 (Glc)1 (GlcNAc)1 (LFuc)2 (Cer)1 [cytosol]
   MetaNetX MNXR99678

1837. Blood group intracellular transport (FUCACGALFUCGALACGLCGALGLUSIDEte_cho)
   (Gal)2 (GalNAc)1 (Glc)1 (GlcNAc)1 (LFuc)2 (Cer)1 [extracellular space] <-> (Gal)2 (GalNAc)1 (Glc)1 (GlcNAc)1 (LFuc)2 (Cer)1 [cytosol]
   MetaNetX MNXR99679

1838. Blood group intracellular transport (FUCACNGAL14ACGLCGALGLUSIDEte)
   IV3-a-NeuAc,III3-a-Fuc-nLc4Cer [extracellular space] <-> IV3-a-NeuAc,III3-a-Fuc-nLc4Cer [cytosol]
   MetaNetX MNXR99680

1839. Blood group intracellular transport (FUCACNGAL14ACGLCGALGLUSIDEte_cho)
   IV3-a-NeuAc,III3-a-Fuc-nLc4Cer [extracellular space] <-> IV3-a-NeuAc,III3-a-Fuc-nLc4Cer [cytosol]
   MetaNetX MNXR99681

1840. Blood group intracellular transport (FUCACNGALACGLCGALGLUSIDEte)
   IV3-a-Neu5Ac,III4-a-Fuc-Lc4Cer [extracellular space] <-> IV3-a-Neu5Ac,III4-a-Fuc-Lc4Cer [cytosol]
   MetaNetX MNXR99682

1841. Blood group intracellular transport (FUCACNGALACGLCGALGLUSIDEte_cho)
   IV3-a-Neu5Ac,III4-a-Fuc-Lc4Cer [extracellular space] <-> IV3-a-Neu5Ac,III4-a-Fuc-Lc4Cer [cytosol]
   MetaNetX MNXR99683

1842. Blood group intracellular transport (FUCFUC12GAL14ACGLCGALGLUSIDEte)
   Ley glycolipid [extracellular space] <-> Ley glycolipid [cytosol]
   MetaNetX MNXR99686

1843. Blood group intracellular transport (FUCFUC12GAL14ACGLCGALGLUSIDEte_cho)
   Ley glycolipid [extracellular space] <-> Ley glycolipid [cytosol]
   MetaNetX MNXR99687

1844. Blood group intracellular transport (FUCFUC132GALACGLCGAL14ACGLCGALGLUSIDEte)
   V3Fuc,III3Fuc-nLc6Cer [extracellular space] <-> V3Fuc,III3Fuc-nLc6Cer [cytosol]
   MetaNetX MNXR99688

1845. Blood group intracellular transport (FUCFUC132GALACGLCGAL14ACGLCGALGLUSIDEte_cho)
   V3Fuc,III3Fuc-nLc6Cer [extracellular space] <-> V3Fuc,III3Fuc-nLc6Cer [cytosol]
   MetaNetX MNXR99689

1846. Blood group intracellular transport (FUCFUCFUCGALACGLC13GALACGLCGAL14ACGLCGALGLUSIDEte)
   (Gal)4 (Glc)1 (GlcNAc)3 (LFuc)3 (Cer)1 [extracellular space] <-> (Gal)4 (Glc)1 (GlcNAc)3 (LFuc)3 (Cer)1 [cytosol]
   MetaNetX MNXR99690

1847. Blood group intracellular transport (FUCFUCFUCGALACGLC13GALACGLCGAL14ACGLCGALGLUSIDEte_cho)
   (Gal)4 (Glc)1 (GlcNAc)3 (LFuc)3 (Cer)1 [extracellular space] <-> (Gal)4 (Glc)1 (GlcNAc)3 (LFuc)3 (Cer)1 [cytosol]
   MetaNetX MNXR99691

1848. Blood group intracellular transport (FUCFUCFUCGALACGLCGAL14ACGLCGALGLUSIDEte)
   (Gal)3 (Glc)1 (GlcNAc)2 (LFuc)3 (Cer)1 [extracellular space] <-> (Gal)3 (Glc)1 (GlcNAc)2 (LFuc)3 (Cer)1 [cytosol]
   MetaNetX MNXR99692

1849. Blood group intracellular transport (FUCFUCFUCGALACGLCGAL14ACGLCGALGLUSIDEte_cho)
   (Gal)3 (Glc)1 (GlcNAc)2 (LFuc)3 (Cer)1 [extracellular space] <-> (Gal)3 (Glc)1 (GlcNAc)2 (LFuc)3 (Cer)1 [cytosol]
   MetaNetX MNXR99693

1850. Blood group intracellular transport (FUCFUCGALACGLCGALGLUSIDEte)
   Leb glycolipid [extracellular space] <-> Leb glycolipid [cytosol]
   MetaNetX MNXR99694

1851. Blood group intracellular transport (FUCFUCGALACGLCGALGLUSIDEte_cho)
   Leb glycolipid [extracellular space] <-> Leb glycolipid [cytosol]
   MetaNetX MNXR99695

1852. Blood group intracellular transport (FUCGAL14ACGLCGALGLUSIDEte)
   Lacto-N-fucopentaosyl III ceramide [extracellular space] <-> Lacto-N-fucopentaosyl III ceramide [cytosol]
   MetaNetX MNXR99696

1853. Blood group intracellular transport (FUCGAL14ACGLCGALGLUSIDEte_cho)
   Lacto-N-fucopentaosyl III ceramide [extracellular space] <-> Lacto-N-fucopentaosyl III ceramide [cytosol]
   MetaNetX MNXR99697

1854. Blood group intracellular transport (FUCGALFUCGALACGLCGALGLUSIDEte)
   (Gal)3 (Glc)1 (GlcNAc)1 (LFuc)2 (Cer)1 [extracellular space] <-> (Gal)3 (Glc)1 (GlcNAc)1 (LFuc)2 (Cer)1 [cytosol]
   MetaNetX MNXR99698

1855. Blood group intracellular transport (FUCGALFUCGALACGLCGALGLUSIDEte_cho)
   (Gal)3 (Glc)1 (GlcNAc)1 (LFuc)2 (Cer)1 [extracellular space] <-> (Gal)3 (Glc)1 (GlcNAc)1 (LFuc)2 (Cer)1 [cytosol]
   MetaNetX MNXR99699

1856. Transport of Fucosyl Galactosylgloboside (FUCGALGBSIDEte)
   Fucosyl galactosylgloboside (homo sapiens) [cytosol] <-> Fucosyl galactosylgloboside (homo sapiens) [extracellular space]
   MetaNetX MNXR99700

1857. Fucgalgbside hs transport (FUCGALGBSIDEte_cho)
   Fucosyl galactosylgloboside [cytosol] <-> Fucosyl galactosylgloboside [extracellular space]
   MetaNetX MNXR99701

1858. Fucose 1-phosphate transport via phosphate antiport (FUCPt6_2)
   L-Fucose 1-phosphate [extracellular space] + 2 Phosphate [cytosol] <-> L-Fucose 1-phosphate [cytosol] + 2 Phosphate [extracellular space]
   MetaNetX MNXR143110

1859. L-fucose transport via proton symport (FUCt)
   L-Fucose [extracellular space] + H+ [extracellular space] <-> L-Fucose [cytosol] + H+ [cytosol]
   MetaNetX MNXR99703

1860. Fumarate transport via proton symport (2 H) (FUMt2_2)
   Fumarate [extracellular space] + 2 H+ [extracellular space] <-> Fumarate [cytosol] + 2 H+ [cytosol]
   Rhea 29331, 29332; MetaNetX MNXR99711

1861. Fumarate transport via proton symport (3 H) (FUMt2_3)
   Fumarate [extracellular space] + 3 H+ [extracellular space] <-> Fumarate [cytosol] + 3 H+ [cytosol]
   MetaNetX MNXR99712

1862. Glycero 3 phosphocholine transport  extracellular to cytosol (G3PCt)
   Sn-Glycero-3-phosphocholine [extracellular space] <-> Sn-Glycero-3-phosphocholine [cytosol]
   Rhea 32911, 32912; MetaNetX MNXR99874

1863. Glycero 3 phospho 1 inositol transport  extracellular to cytosol (G3PIt)
   Sn-Glycero-3-phospho-1-inositol [extracellular space] <-> Sn-Glycero-3-phospho-1-inositol [cytosol]
   Rhea 32915, 32916; MetaNetX MNXR99888

1864. Ganglioside Ga1 (Asialo Gm1) Endocytosis (GA1tl)
   GA1 (homo sapiens) [extracellular space] <-> GA1 (homo sapiens) [lysosome]

1865. Transport of Gal-GlcNac-Gal Globoside (GALACGLCGALGBSIDEte)
   Gal-GlcNAc-Gal globoside (homo sapiens) [cytosol] <-> Gal-GlcNAc-Gal globoside (homo sapiens) [extracellular space]
   MetaNetX MNXR99929

1866. Galacglcgalgbside hs transport (GALACGLCGALGBSIDEte_cho)
   Gal-GlcNAc-Gal globoside [cytosol] <-> Gal-GlcNAc-Gal globoside [extracellular space]
   MetaNetX MNXR99930

1867. Galactosamine Import (GALAMtr)
   D Galactosamine C6H13NO5 [extracellular space] <-> D Galactosamine C6H13NO5 [cytosol]

1868. Blood group intracellular transport (GALFUC12GAL14ACGLCGALGLUSIDEte)
   (Gal)3 (Glc)1 (GlcNAc)1 (LFuc)1 (Cer)1 [extracellular space] <-> (Gal)3 (Glc)1 (GlcNAc)1 (LFuc)1 (Cer)1 [cytosol]
   MetaNetX MNXR99966

1869. Blood group intracellular transport (GALFUC12GAL14ACGLCGALGLUSIDEte_cho)
   (Gal)3 (Glc)1 (GlcNAc)1 (LFuc)1 (Cer)1 [extracellular space] <-> (Gal)3 (Glc)1 (GlcNAc)1 (LFuc)1 (Cer)1 [cytosol]
   MetaNetX MNXR99967

1870. Blood group intracellular transport (GALFUCGALACGLCGAL14ACGLCGALGLUSIDEte)
   (Gal)4 (Glc)1 (GlcNAc)2 (LFuc)1 (Cer)1 [extracellular space] <-> (Gal)4 (Glc)1 (GlcNAc)2 (LFuc)1 (Cer)1 [cytosol]
   MetaNetX MNXR99968

1871. Blood group intracellular transport (GALFUCGALACGLCGAL14ACGLCGALGLUSIDEte_cho)
   (Gal)4 (Glc)1 (GlcNAc)2 (LFuc)1 (Cer)1 [extracellular space] <-> (Gal)4 (Glc)1 (GlcNAc)2 (LFuc)1 (Cer)1 [cytosol]
   MetaNetX MNXR99969

1872. Blood group intracellular transport (GALGALFUCFUCGALACGLCGALACGLCGAL14ACGLCGALGLUSIDEte)
   (Gal)6 (Glc)1 (GlcNAc)3 (LFuc)2 (Cer)1 [extracellular space] <-> (Gal)6 (Glc)1 (GlcNAc)3 (LFuc)2 (Cer)1 [cytosol]
   MetaNetX MNXR99970

1873. Blood group intracellular transport (GALGALFUCFUCGALACGLCGALACGLCGAL14ACGLCGALGLUSIDEte_cho)
   (Gal)6 (Glc)1 (GlcNAc)3 (LFuc)2 (Cer)1 [extracellular space] <-> (Gal)6 (Glc)1 (GlcNAc)3 (LFuc)2 (Cer)1 [cytosol]
   MetaNetX MNXR99971

1874. Transport of Gal-Gal-Gal-Gal-Gal-Glc-Cer (GALGALGALTHCRMte)
   Gal-Gal-Gal-Gal-Gal-Glc-Cer (homo sapiens) [cytosol] <-> Gal-Gal-Gal-Gal-Gal-Glc-Cer (homo sapiens) [extracellular space]
   MetaNetX MNXR99972

1875. Galgalgalthcrm hs transport (GALGALGALTHCRMte_cho)
   Gal-Gal-Gal-Gal-Gal-Glc-Cer [cytosol] <-> Gal-Gal-Gal-Gal-Gal-Glc-Cer [extracellular space]
   MetaNetX MNXR99973